Folate biosynthesis in Amycolatopsis mediterranei S699
Subsystem of Path2Models BMID000000140876, a genome-scale metabolic model of Amycolatopsis mediterranei S699. It holds 21 reactions and 15 genes.
The model assigns no subsystems; reactions are grouped by the KEGG pathway of their KEGG reaction, so a group may be only a fragment of its pathway. Arrows are two-way because the pipeline did not curate directions.

1. dihydrofolate:NAD+ oxidoreductase (MNXR14999_i), EC 1.5.1.3
   H(+) + NADH(2-) + folate <-> dihydrofolate(2-) + NAD(+)  (intracellular)
   Genes: RAM_RS20650

2. 5,6,7,8-tetrahydrofolate:NAD+ oxidoreductase (MNXR14705_i), EC 1.5.1.3
   H(+) + NADH(2-) + dihydrofolate(2-) <-> (6S)-5,6,7,8-tetrahydrofolate + NAD(+)  (intracellular)
   Genes: RAM_RS20650

3. 5,6,7,8-tetrahydrofolate:NAD+ oxidoreductase (MNXR14706_i), EC 1.5.1.3
   2 H(+) + 2 NADH(2-) + folate <-> (6S)-5,6,7,8-tetrahydrofolate + 2 NAD(+)  (intracellular)
   Genes: RAM_RS20650

4. 5,6,7,8-tetrahydrofolate:NADP+ oxidoreductase (MNXR1561_i), EC 1.5.1.3
   H(+) + dihydrofolate(2-) + NADPH <-> NADP(+) + (6S)-5,6,7,8-tetrahydrofolate  (intracellular)
   Genes: RAM_RS20650

5. dihydrofolate:NADP+ oxidoreductase (MNXR2269_i), EC 1.5.1.3
   H(+) + NADPH + folate <-> dihydrofolate(2-) + NADP(+)  (intracellular)
   Genes: RAM_RS20650

6. 7,8-dihydropteroate:L-glutamate ligase (ADP-forming) (MNXR32670_i), EC 6.3.2.12, 6.3.2.17
   H(+) + dihydrofolate(2-) + ADP + phosphate <-> ATP + L-glutamate + 7,8-dihydropteroate  (intracellular)
   Genes: folC

7. 2-amino-4-hydroxy-6-hydroxymethyl-7,8-dihydropteridine-diphosphate:4-aminobenzoate 2-amino-4-hydroxydihydropteridine-6-methenyltransferase (MNXR55231_i), EC 2.5.1.15
   2-Amino-4-hydroxy-6-hydroxymethyl-7,8-dihydropteridine diphosphate + 4-aminobenzoate <-> diphosphate(3-) + 7,8-dihydropteroate  (intracellular)
   Genes: folP or folP or folP or RAM_37585 or RAM_RS38445 or folP

8. 2-amino-4-hydroxy-6-hydroxymethyl-7,8-dihydropteridine:4-aminobenzoate 2-amino-4-hydroxydihydropteridine-6-methenyltransferase (MNXR1587_i), EC 2.5.1.15
   H2O + 7,8-dihydropteroate <-> 4-aminobenzoate + 2-amino-6-(hydroxymethyl)-7,8-dihydropteridin-4-ol  (intracellular)
   Genes: folP or folP or folP or RAM_37585 or RAM_RS38445 or folP

9. ATP:2-amino-4-hydroxy-6-hydroxymethyl-7,8-dihydropteridine 6'-pyrophosphotransferase (MNXR55638_i), EC 2.7.6.3
   H(+) + 2-Amino-4-hydroxy-6-hydroxymethyl-7,8-dihydropteridine diphosphate + AMP <-> ATP + 2-amino-6-(hydroxymethyl)-7,8-dihydropteridin-4-ol  (intracellular)
   Genes: folK

10. 2-amino-4-hydroxy-6-(D-erythro-1,2,3-trihydroxypropyl)-7,8-dihydropteridine glycolaldehyde-lyase (MNXR1567_i), EC 4.1.2.25
   7,8-dihydroneopterin <-> glycolaldehyde + 2-amino-6-(hydroxymethyl)-7,8-dihydropteridin-4-ol  (intracellular)
   Genes: folB

11. 4-amino-4-deoxychorismate pyruvate-lyase (MNXR467_i), EC 4.1.3.38
   H(+) + pyruvate + 4-aminobenzoate <-> 4-amino-4-deoxychorismate(1-)  (intracellular)
   Genes: RAM_RS45405

12. chorismate:L-glutamine aminotransferase (MNXR30623_i), EC 2.6.1.85
   chorismate(2-) + L-glutamine zwitterion <-> 4-amino-4-deoxychorismate(1-) + L-glutamate  (intracellular)
   Genes: RAM_RS41570

13. Tetrahydrofolyl-[Glu](n):L-glutamate gamma-ligase (ADP-forming) (MNXR36005_i), EC 6.3.2.17
   Tetrahydrofolyl-[Glu](n) + ATP + L-glutamate <-> Tetrahydrofolyl-[Glu](n) + ADP + phosphate  (intracellular)
   Genes: folC

14. Tetrahydrofolate:L-glutamate gamma-ligase (ADP-forming) (MNXR55940_i), EC 6.3.2.17
   ATP + (6S)-5,6,7,8-tetrahydrofolate + L-glutamate <-> a tetrahydrofolate-glutamate + ADP + phosphate  (intracellular)
   Genes: folC

15. GTP 8,9-lyase (cyclic pyranopterin monophosphate-forming) (MNXR61132_i), EC 4.1.99.18
   H2O + GTP <-> diphosphate(3-) + cyclic pyranopterin monophosphate hydrate  (intracellular)
   Genes: moaA or moaC

16. 5,6,7,8-tetrahydrofolate:NADP+ oxidoreductase (MNXR14707_i), EC 1.5.1.3
   2 H(+) + 2 NADPH + folate <-> 2 NADP(+) + (6S)-5,6,7,8-tetrahydrofolate  (intracellular)
   Genes: RAM_RS20650

17. 2-Amino-4-hydroxy-6-(erythro-1,2,3-trihydroxypropyl) dihydropteridine triphosphate hydrolase (MNXR59688_i), EC 3.5.4.16
   H(+) + H2O + 7,8-dihydroneopterin 3'-triphosphate(4-) <-> 2,5-Diamino-6-(5'-triphosphoryl-3',4'-trihydroxy-2'-oxopentyl)- amino-4-oxopyrimidine  (intracellular)
   Genes: folE or folE

18. 2,5-Diaminopyrimidine nucleoside triphosphate mutase (MNXR59765_i), EC 3.5.4.16
   H(+) + triaminopyrimidine triphosphate <-> 2,5-Diamino-6-(5'-triphosphoryl-3',4'-trihydroxy-2'-oxopentyl)- amino-4-oxopyrimidine  (intracellular)
   Genes: folE or folE

19. GTP 8,9-hydrolase (MNXR59148_i), EC 3.5.4.16
   H(+) + H2O + GTP <-> Formamidopyrimidine nucleoside triphosphate  (intracellular)
   Genes: folE or folE

20. formamidopyrimidine nucleoside triphosphate amidohydrolase (MNXR59764_i), EC 3.5.4.16
   H2O + Formamidopyrimidine nucleoside triphosphate <-> 2 H(+) + formate + triaminopyrimidine triphosphate  (intracellular)
   Genes: folE or folE

21. 2-Amino-4-hydroxy-6-(erythro-1,2,3-trihydroxypropyl) dihydropteridine triphosphate phosphohydrolase (alkaline optimum) (MNXR603_i), EC 3.1.3.1
   3 H2O + 7,8-dihydroneopterin 3'-triphosphate(4-) <-> 2 H(+) + 3 phosphate + 7,8-dihydroneopterin  (intracellular)
   Genes: RAM_RS07725 or phoA or RAM_RS33760